Brevundimonas-naejangsanensis (paromita98/RECONSTRUCTION-OF-GENOME-SCALE-METABOLIC-MODEL): L-isoleucine biosynthesis IV
Organism: Brevundimonas naejangsanensis
19 reactions and 6 genes.

- ATP + CoA + Propionate → PPi + H+ + AMP + Propionyl-CoA in the cytosol. Propanoate:CoA ligase (AMP-forming) (EC 6.2.1.17), encoded by NZ_CP032707_1_1625124_1623208.
- 2-Oxoglutarate + L-Leucine ⇌ L-Glutamate + 4MOP in the cytosol. L-Leucine:2-oxoglutarate aminotransferase (EC 2.6.1.42), encoded by NZ_CP032707_1_335719_334853.
- 2-Oxoglutarate + L-Valine ⇌ L-Glutamate + 3-Methyl-2-oxobutanoate in the cytosol. L-Valine:2-oxoglutarate aminotransferase (EC 2.6.1.42), encoded by NZ_CP032707_1_335719_334853.
- 2-Oxoglutarate + L-Isoleucine ⇌ L-Glutamate + 3MOP in the cytosol. L-Isoleucine:2-oxoglutarate aminotransferase (EC 2.6.1.42), encoded by NZ_CP032707_1_335719_334853.
- 2,3-Dihydroxy-isovalerate → H2O + 3-Methyl-2-oxobutanoate in the cytosol. 2,3-Dihydroxy-3-methylbutanoate hydro-lyase (EC 4.2.1.9), encoded by NZ_CP032707_1_1287361_1285694.
- ATP + Propionate → PPi + Propionyladenylate in the cytosol. ATP:propanoate adenylyltransferase (EC 6.2.1.17), encoded by NZ_CP032707_1_1625124_1623208.
- CoA + Propionyladenylate → H+ + AMP + Propionyl-CoA in the cytosol. Propionyladenylate:CoA propionyltransferase (EC 6.2.1.17), encoded by NZ_CP032707_1_1625124_1623208.
- CoA + 2-Oxobutyrate + 2 Oxidizedferredoxin → H+ + CO2 + Propionyl-CoA + 2 Reducedferredoxin in the cytosol. 2-oxobutanoate:ferredoxin 2-oxidoreductase (CoA-propionylating) (EC 1.2.7.1, 1.2.7.2), no gene assigned.
- (2R)-2,3-dihydroxy-3-methylbutanoate → H2O + 3-Methyl-2-oxobutanoate in the cytosol. (R)-2,3-Dihydroxy-3-methylbutanoate hydro-lyase (EC 4.2.1.9), encoded by NZ_CP032707_1_1287361_1285694.
- H+ + 2 Pyruvate → CO2 + ALCTT in the cytosol. pyruvate:pyruvate acetaldehydetransferase (decarboxylating) (EC 2.2.1.6, 4.1.3.18), encoded by NZ_CP032707_1_1284539_1282872.
- ALCTT + TPP ⇌ Pyruvate + 2-Hydroxyethyl-ThPP in the cytosol. 2-Acetolactate pyruvate-lyase (carboxylating) (EC 2.2.1.6, 4.1.3.18), encoded by NZ_CP032707_1_1284539_1282872.
- H+ + Pyruvate + TPP → CO2 + 2-Hydroxyethyl-ThPP in the cytosol. pyruvate:thiamin diphosphate acetaldehydetransferase (decarboxylating) (EC 2.2.1.6, 4.1.3.18), encoded by NZ_CP032707_1_1284539_1282872 and NZ_CP032707_1_1406975_1405965.
- 2-Hydroxyethyl-ThPP + 2-Oxobutyrate ⇌ TPP + 2-Aceto-2-hydroxybutanoate in the cytosol. (S)-2-Aceto-2-hydroxybutanoate pyruvate-lyase (carboxylating) (EC 2.2.1.6, 4.1.3.18), encoded by NZ_CP032707_1_1284539_1282872.
- TPP + (2S)-2-hydroxy-2-methyl-3-oxobutanoate ⇌ Pyruvate + 2-Hydroxyethyl-ThPP in the cytosol. (S)-2-Acetolactate pyruvate-lyase (carboxylating) (EC 2.2.1.6, 4.1.3.18), encoded by NZ_CP032707_1_1284539_1282872.
- H+ + Pyruvate + 2-Oxobutyrate → CO2 + 2-Aceto-2-hydroxybutanoate in the cytosol. pyruvate:2-oxobutanoate acetaldehydetransferase (decarboxylating) (EC 2.2.1.6, 4.1.3.18), encoded by NZ_CP032707_1_1284539_1282872.
- H+ + NADPH + 2-Aceto-2-hydroxybutanoate ⇌ NADP + 2,3-Dihydroxy-3-methylvalerate in the cytosol. ketol-acid reductoisomerase (2-Acetolactate) (EC 1.1.1.86, 1.1.1.89), encoded by NZ_CP032707_1_1285603_1284620.
- 2,3-Dihydroxy-3-methylvalerate → H2O + 3MOP in the cytosol. (R)-2,3-Dihydroxy-3-methylpentanoate hydro-lyase (EC 4.2.1.9), encoded by NZ_CP032707_1_1287361_1285694.
- 2,3-Dihydroxy-3-methylvalerate → H2O + (R)-2-Oxo-3-methylpentanoate in the cytosol. dihydroxy-acid dehydratase (2,3-dihydroxy-3-methylpentanoate) (EC 4.2.1.9), encoded by NZ_CP032707_1_1287361_1285694.
- H+ + 2 Pyruvate → CO2 + (2S)-2-hydroxy-2-methyl-3-oxobutanoate in the cytosol. pyruvate:pyruvate acetaldehydetransferase (decarboxylating) (EC 2.2.1.6, 4.1.3.18), encoded by NZ_CP032707_1_1284539_1282872.

Genes: NZ_CP032707_1_1284539_1282872, NZ_CP032707_1_1406975_1405965, NZ_CP032707_1_1625124_1623208, NZ_CP032707_1_335719_334853, NZ_CP032707_1_1287361_1285694, NZ_CP032707_1_1285603_1284620